Pyrimidine metabolism in an organism or community that the file does not name
Subsystem of bin53.mdl (vicru93/Community-scale-metabolic-modelling-in-AD), a genome-scale metabolic model of an organism or community that the file does not name. It holds 58 reactions and 58 genes.
The model file names no subsystems; reactions are grouped by the subsystem or pathway that their identifiers have in BiGG, VMH, KEGG or MetaCyc, so a group may be only a fragment of its pathway.

reaction | equation | compartment | EC | gene rule | PMID
ATP:CMP phosphotransferase | ATP + CMP + H+ <-> ADP + CDP | cytosol | 2.7.4.14, 2.7.4.25 | bin53.fa_assembly.RAST.CDS.122_mRNA and bin53.fa_assembly.RAST.CDS.122 | -
ATP:dCMP phosphotransferase | ATP + H+ + dCMP <-> ADP + dCDP | cytosol | 2.7.4.14, 2.7.4.25 | bin53.fa_assembly.RAST.CDS.122_mRNA and bin53.fa_assembly.RAST.CDS.122 | -
dCTP:cytidine 5'-phosphotransferase | dCTP + Cytidine <-> CMP + H+ + dCDP | cytosol | 2.7.1.48 | (bin53.fa_assembly.RAST.CDS.1857 and bin53.fa_assembly.RAST.CDS.1857_mRNA) or (bin53.fa_assembly.RAST.CDS.307 and bin53.fa_assembly.RAST.CDS.304 and bin53.fa_assembly.RAST.CDS.307_mRNA and bin53.fa_assembly.RAST.CDS.304_mRNA) | -
dCTP:uridine 5'-phosphotransferase | Uridine + dCTP <-> H+ + UMP + dCDP | cytosol | 2.7.1.48 | (bin53.fa_assembly.RAST.CDS.1857 and bin53.fa_assembly.RAST.CDS.1857_mRNA) or (bin53.fa_assembly.RAST.CDS.307 and bin53.fa_assembly.RAST.CDS.304 and bin53.fa_assembly.RAST.CDS.307_mRNA and bin53.fa_assembly.RAST.CDS.304_mRNA) | -
dATP:uridine 5'-phosphotransferase | dATP + Uridine <-> H+ + UMP + dADP | cytosol | 2.7.1.48 | (bin53.fa_assembly.RAST.CDS.1857 and bin53.fa_assembly.RAST.CDS.1857_mRNA) or (bin53.fa_assembly.RAST.CDS.307 and bin53.fa_assembly.RAST.CDS.304 and bin53.fa_assembly.RAST.CDS.307_mRNA and bin53.fa_assembly.RAST.CDS.304_mRNA) | -
Uridine 5'-monophosphate phosphohydrolase | H2O + UMP -> Phosphate + Uridine | cytosol | 3.1.3.5 | bin53.fa_assembly.RAST.CDS.1646_mRNA and bin53.fa_assembly.RAST.CDS.1646 | -
dTTP:uridine 5'-phosphotransferase | Uridine + TTP -> H+ + UMP + dTDP | cytosol | 2.7.1.48 | (bin53.fa_assembly.RAST.CDS.1857 and bin53.fa_assembly.RAST.CDS.1857_mRNA) or (bin53.fa_assembly.RAST.CDS.307 and bin53.fa_assembly.RAST.CDS.304 and bin53.fa_assembly.RAST.CDS.307_mRNA and bin53.fa_assembly.RAST.CDS.304_mRNA) | -
dGTP:uridine 5'-phosphotransferase | dGTP + Uridine <-> H+ + UMP + dGDP | cytosol | 2.7.1.48 | (bin53.fa_assembly.RAST.CDS.1857 and bin53.fa_assembly.RAST.CDS.1857_mRNA) or (bin53.fa_assembly.RAST.CDS.307 and bin53.fa_assembly.RAST.CDS.304 and bin53.fa_assembly.RAST.CDS.307_mRNA and bin53.fa_assembly.RAST.CDS.304_mRNA) | -
ATP:UMP phosphotransferase | ATP + H+ + UMP <-> ADP + UDP | cytosol | 2.7.4.14, 2.7.4.22, 2.7.4.4 | bin53.fa_assembly.RAST.CDS.791 | -
dUTP:uridine 5'-phosphotransferase | Uridine + dUTP <-> H+ + UMP + dUDP | cytosol | 2.7.1.48 | (bin53.fa_assembly.RAST.CDS.1857 and bin53.fa_assembly.RAST.CDS.1857_mRNA) or (bin53.fa_assembly.RAST.CDS.307 and bin53.fa_assembly.RAST.CDS.304 and bin53.fa_assembly.RAST.CDS.307_mRNA and bin53.fa_assembly.RAST.CDS.304_mRNA) | -
ITP:uridine 5'-phosphotransferase | ITP + Uridine <-> H+ + IDP + UMP | cytosol | 2.7.1.48 | bin53.fa_assembly.RAST.CDS.1857 and bin53.fa_assembly.RAST.CDS.1857_mRNA | -
ITP:cytidine 5'-phosphotransferase | ITP + Cytidine <-> CMP + H+ + IDP | cytosol | 2.7.1.48 | bin53.fa_assembly.RAST.CDS.1857 and bin53.fa_assembly.RAST.CDS.1857_mRNA | -
dUTP:cytidine 5'-phosphotransferase | dUTP + Cytidine <-> CMP + H+ + dUDP | cytosol | 2.7.1.48 | (bin53.fa_assembly.RAST.CDS.1857 and bin53.fa_assembly.RAST.CDS.1857_mRNA) or (bin53.fa_assembly.RAST.CDS.307 and bin53.fa_assembly.RAST.CDS.304 and bin53.fa_assembly.RAST.CDS.307_mRNA and bin53.fa_assembly.RAST.CDS.304_mRNA) | -
ATP:dUMP phosphotransferase | ATP + H+ + dUMP <-> ADP + dUDP | cytosol | 2.7.4.9, 2.7.4.4 | bin53.fa_assembly.RAST.CDS.1908 and bin53.fa_assembly.RAST.CDS.1908_mRNA | -
dGTP:cytidine 5'-phosphotransferase | dGTP + Cytidine <-> CMP + H+ + dGDP | cytosol | 2.7.1.48 | (bin53.fa_assembly.RAST.CDS.1857 and bin53.fa_assembly.RAST.CDS.1857_mRNA) or (bin53.fa_assembly.RAST.CDS.307 and bin53.fa_assembly.RAST.CDS.304 and bin53.fa_assembly.RAST.CDS.307_mRNA and bin53.fa_assembly.RAST.CDS.304_mRNA) | -
ATP:dTMP phosphotransferase | ATP + H+ + dTMP <-> ADP + dTDP | cytosol | 2.7.4.12, 2.7.4.9, 2.7.4.13 | bin53.fa_assembly.RAST.CDS.1908 and bin53.fa_assembly.RAST.CDS.1908_mRNA | -
ATP:dTDP phosphotransferase | ATP + dTDP -> ADP + TTP | cytosol | 2.7.4.6 | - | -
dTTP:cytidine 5'-phosphotransferase | TTP + Cytidine -> CMP + H+ + dTDP | cytosol | 2.7.1.48 | (bin53.fa_assembly.RAST.CDS.1857 and bin53.fa_assembly.RAST.CDS.1857_mRNA) or (bin53.fa_assembly.RAST.CDS.307 and bin53.fa_assembly.RAST.CDS.304 and bin53.fa_assembly.RAST.CDS.307_mRNA and bin53.fa_assembly.RAST.CDS.304_mRNA) | -
UTP:uridine 5'-phosphotransferase | UTP + Uridine -> UDP + H+ + UMP | cytosol | 2.7.1.48 | (bin53.fa_assembly.RAST.CDS.1857 and bin53.fa_assembly.RAST.CDS.1857_mRNA) or (bin53.fa_assembly.RAST.CDS.307 and bin53.fa_assembly.RAST.CDS.304 and bin53.fa_assembly.RAST.CDS.307_mRNA and bin53.fa_assembly.RAST.CDS.304_mRNA) | -
Uridine:phosphate alpha-D-ribosyltransferase | Phosphate + Uridine <-> Uracil + Ribose 1-phosphate | cytosol | 2.4.2.3, 2.4.2.2 | bin53.fa_assembly.RAST.CDS.236 and bin53.fa_assembly.RAST.CDS.236_mRNA | -
uracil hydro-lyase (adding D-ribose 5-phosphate;pseudouridine-5'-phosphate-forming) | Uracil + ribose-5-phosphate -> H2O + Pseudouridine 5'-phosphate | cytosol | 4.2.1.70, 3.2.-.- | (bin53.fa_assembly.RAST.CDS.302 and bin53.fa_assembly.RAST.CDS.302_mRNA) or (bin53.fa_assembly.RAST.CDS.1042 and bin53.fa_assembly.RAST.CDS.1042_mRNA) | -
UMP:diphosphate phospho-alpha-D-ribosyltransferase | Uracil + PRPP -> PPi + H+ + UMP | cytosol | 2.4.2.9 | bin53.fa_assembly.RAST.CDS.1916 and bin53.fa_assembly.RAST.CDS.1916_mRNA and bin53.fa_assembly.RAST.CDS.1129_mRNA and bin53.fa_assembly.RAST.CDS.1129 | -
deoxyuridine:orthophosphate 2-deoxy-D-ribosyltransferase | Phosphate + Deoxyuridine <-> Uracil + deoxyribose-1-phosphate | cytosol | 2.4.2.1, 2.4.2.23, 2.4.2.4, 2.4.2.3 | (bin53.fa_assembly.RAST.CDS.1510_mRNA and bin53.fa_assembly.RAST.CDS.1510) or (bin53.fa_assembly.RAST.CDS.236 and bin53.fa_assembly.RAST.CDS.236_mRNA) | -
thymidine:phosphate deoxy-alpha-D-ribosyltransferase | Phosphate + Thymidine <-> Thymine + deoxyribose-1-phosphate | cytosol | 2.4.2.4, 2.4.2.2 | bin53.fa_assembly.RAST.CDS.236 and bin53.fa_assembly.RAST.CDS.236_mRNA | -
Cytidine:orthophosphate alpha-D-ribosyltransferase | Phosphate + Cytidine <-> Cytosine + Ribose 1-phosphate | cytosol | 2.4.2.2 | bin53.fa_assembly.RAST.CDS.236 and bin53.fa_assembly.RAST.CDS.236_mRNA | -
GTP:uridine 5'-phosphotransferase | GTP + Uridine -> GDP + H+ + UMP | cytosol | 2.7.1.48 | bin53.fa_assembly.RAST.CDS.1857 and bin53.fa_assembly.RAST.CDS.1857_mRNA | -
ATP:uridine 5'-phosphotransferase | ATP + Uridine -> ADP + H+ + UMP | cytosol | 2.7.1.48 | bin53.fa_assembly.RAST.CDS.1857 and bin53.fa_assembly.RAST.CDS.1857_mRNA | -
dATP:cytidine 5'-phosphotransferase | dATP + Cytidine <-> CMP + H+ + dADP | cytosol | 2.7.1.48 | (bin53.fa_assembly.RAST.CDS.1857 and bin53.fa_assembly.RAST.CDS.1857_mRNA) or (bin53.fa_assembly.RAST.CDS.307 and bin53.fa_assembly.RAST.CDS.304 and bin53.fa_assembly.RAST.CDS.307_mRNA and bin53.fa_assembly.RAST.CDS.304_mRNA) | -
2'-Deoxycytidine 5'-monophosphate phosphohydrolase | H2O + dCMP -> Phosphate + Deoxycytidine | cytosol | 3.1.3.-, 3.1.3.5 | bin53.fa_assembly.RAST.CDS.1646_mRNA and bin53.fa_assembly.RAST.CDS.1646 | -
Deoxycytidine aminohydrolase | H2O + H+ + Deoxycytidine -> NH3 + Deoxyuridine | cytosol | 3.5.4.14, 3.5.4.5 | bin53.fa_assembly.RAST.CDS.196_mRNA and bin53.fa_assembly.RAST.CDS.196 | -
ATP:deoxyuridine 5'-phosphotransferase | ATP + Deoxyuridine -> ADP + H+ + dUMP | cytosol | 2.7.1.21 | bin53.fa_assembly.RAST.CDS.160_mRNA and bin53.fa_assembly.RAST.CDS.160 | -
2'-Deoxyuridine 5'-monophosphate phosphohydrolase | H2O + dUMP -> Phosphate + Deoxyuridine | cytosol | 3.1.3.5 | bin53.fa_assembly.RAST.CDS.1646_mRNA and bin53.fa_assembly.RAST.CDS.1646 | -
5,10-Methylenetetrahydrofolate:dUMP C-methyltransferase | 5-10-Methylenetetrahydrofolate + dUMP -> dTMP + Dihydrofolate | cytosol | 2.1.1.45 | bin53.fa_assembly.RAST.CDS.1210_mRNA and bin53.fa_assembly.RAST.CDS.1210 | -
Thymidylate 5'-phosphohydrolase | H2O + dTMP -> Phosphate + Thymidine | cytosol | 3.1.3.35, 3.1.3.5 | bin53.fa_assembly.RAST.CDS.1646_mRNA and bin53.fa_assembly.RAST.CDS.1646 | -
ATP:thymidine 5'-phosphotransferase | ATP + Thymidine -> ADP + H+ + dTMP | cytosol | 2.7.1.21 | bin53.fa_assembly.RAST.CDS.160_mRNA and bin53.fa_assembly.RAST.CDS.160 | -
dCMP aminohydrolase | H2O + H+ + dCMP -> NH3 + dUMP | cytosol | 3.5.4.12 | bin53.fa_assembly.RAST.CDS.1434 | -
(S)-Dihydroorotate amidohydrolase | H2O + S-Dihydroorotate <-> H+ + N-Carbamoyl-L-aspartate | cytosol | 3.5.2.3 | bin53.fa_assembly.RAST.CDS.1449_mRNA and bin53.fa_assembly.RAST.CDS.1449 | -
Cytidine-5'-monophosphate phosphohydrolase | H2O + CMP -> Phosphate + Cytidine | cytosol | 3.1.3.5, 3.1.3.91 | bin53.fa_assembly.RAST.CDS.1646_mRNA and bin53.fa_assembly.RAST.CDS.1646 | -
GTP:cytidine 5'-phosphotransferase | GTP + Cytidine -> GDP + CMP + H+ | cytosol | 2.7.1.-, 2.7.1.48 | bin53.fa_assembly.RAST.CDS.1857 and bin53.fa_assembly.RAST.CDS.1857_mRNA | -
ATP:cytidine 5'-phosphotransferase | ATP + Cytidine -> ADP + CMP + H+ | cytosol | 2.7.1.-, 2.7.1.48, 2.7.1.213 | bin53.fa_assembly.RAST.CDS.1857 and bin53.fa_assembly.RAST.CDS.1857_mRNA | -
UTP:cytidine 5'-phosphotransferase | UTP + Cytidine -> UDP + CMP + H+ | cytosol | 2.7.1.48 | bin53.fa_assembly.RAST.CDS.1857 and bin53.fa_assembly.RAST.CDS.1857_mRNA | -
Cytidine aminohydrolase | H2O + H+ + Cytidine -> NH3 + Uridine | cytosol | 3.5.4.5 | bin53.fa_assembly.RAST.CDS.196_mRNA and bin53.fa_assembly.RAST.CDS.196 | -
hydrogen-carbonate:L-glutamine amido-ligase (ADP-forming, carbamate-phosphorylating) | H2O + 2 ATP + L-Glutamine + H2CO3 -> 2 ADP + Phosphate + L-Glutamate + 2 H+ + Carbamoylphosphate | cytosol | 6.3.5.5 | bin53.fa_assembly.RAST.CDS.1450_mRNA and bin53.fa_assembly.RAST.CDS.1450 | -
Carbamoyl-phosphate:L-aspartate carbamoyltransferase | L-Aspartate + Carbamoylphosphate -> Phosphate + H+ + N-Carbamoyl-L-aspartate | cytosol | 2.1.3.2 | bin53.fa_assembly.RAST.CDS.1448 and bin53.fa_assembly.RAST.CDS.1448_mRNA | -
(S)-dihydroorotate:NAD+ oxidoreductase | NAD + S-Dihydroorotate <-> NADH + H+ + Orotate | cytosol | 1.3.3.2, 1.3.1.14 | (bin53.fa_assembly.RAST.CDS.1124_mRNA and bin53.fa_assembly.RAST.CDS.1124) or (bin53.fa_assembly.RAST.CDS.1125 and bin53.fa_assembly.RAST.CDS.1125_mRNA) | -
Orotidine-5'-phosphate:diphosphate phospho-alpha-D-ribosyl-transferase | PRPP + Orotate -> PPi + H+ + Orotidylic acid | cytosol | 2.4.2.10 | bin53.fa_assembly.RAST.CDS.1452_mRNA and bin53.fa_assembly.RAST.CDS.1452 | -
orotidine-5'-phosphate carboxy-lyase (UMP-forming) | H+ + Orotidylic acid -> CO2 + UMP | cytosol | 4.1.1.23 | bin53.fa_assembly.RAST.CDS.1451 and bin53.fa_assembly.RAST.CDS.1451_mRNA | -
5,6-Dihydrouracil amidohydrolase | H2O + Hydrouracil -> H+ + 3-Ureidopropanoate | cytosol | 3.5.2.2 | bin53.fa_assembly.RAST.CDS.1808_mRNA and bin53.fa_assembly.RAST.CDS.1808 | -
5,6-Dihydrothymine amidohydrolase | H2O + Dihydrothymine -> H+ + 3-Ureidoisobutyrate | cytosol | 3.5.2.2 | bin53.fa_assembly.RAST.CDS.1808_mRNA and bin53.fa_assembly.RAST.CDS.1808 | -
ATP:UDP phosphotransferase | ATP + UDP -> ADP + UTP | cytosol | 2.7.4.6 | - | -
Uridine triphosphate pyrophosphohydrolase | H2O + UTP -> PPi + 2 H+ + UMP | cytosol | 3.6.1.8, 3.6.1.19 | bin53.fa_assembly.RAST.CDS.12_mRNA and bin53.fa_assembly.RAST.CDS.12 | -
UTP:L-glutamine amido-ligase (ADP-forming) | H2O + ATP + L-Glutamine + UTP -> ADP + Phosphate + L-Glutamate + CTP + 2 H+ | cytosol | 6.3.4.2 | bin53.fa_assembly.RAST.CDS.1424_mRNA and bin53.fa_assembly.RAST.CDS.1424 | -
2'-Deoxyuridine 5'-triphosphate:oxydized-thioredoxin 2'-oxidoreductase | CTP + trdrd -> H2O + dCTP + trdox | cytosol | 1.17.4.2 | bin53.fa_assembly.RAST.CDS.1115 and bin53.fa_assembly.RAST.CDS.1115_mRNA | -
NADPH:oxidized-thioredoxin oxidoreductase | NADPH + H+ + trdox <-> NADP + trdrd | cytosol | 1.6.4.5, 1.8.1.9 | bin53.fa_assembly.RAST.CDS.766 and bin53.fa_assembly.RAST.CDS.766_mRNA | -
2'-Deoxyuridine 5'-triphosphate:oxydized-thioredoxin 2'-oxidoreductase | UTP + trdrd -> H2O + dUTP + trdox | cytosol | 1.17.4.2 | bin53.fa_assembly.RAST.CDS.1115 and bin53.fa_assembly.RAST.CDS.1115_mRNA | -
dUTP nucleotidohydrolase | H2O + dUTP -> PPi + 2 H+ + dUMP | cytosol | 3.6.1.23, 3.6.1.19 | bin53.fa_assembly.RAST.CDS.811_mRNA and bin53.fa_assembly.RAST.CDS.811 | -
CTP diphosphohydrolase (diphosphate-forming) | H2O + CTP -> PPi + CMP + 2 H+ | cytosol | 3.6.1.-, 3.6.1.65, 3.6.1.8 | bin53.fa_assembly.RAST.CDS.12_mRNA and bin53.fa_assembly.RAST.CDS.12 | -
UTP:ammonia ligase(ADP-forming) | ATP + NH3 + UTP -> ADP + Phosphate + CTP + 2 H+ | cytosol | 6.3.4.2 | bin53.fa_assembly.RAST.CDS.1424_mRNA and bin53.fa_assembly.RAST.CDS.1424 | -